Metabolic pathways - Halobacillus shinanisalinarum (part 8 of 8)
KEGG pathway hshi01100
Organism: Halobacillus shinanisalinarum (Prokaryotes > Bacteria > Bacilli > Halobacillus)
Genes are placed on KEGG's reference pathway by orthology. The organism may not use every step.

[Further reactions]
Butanoylphosphate <=> Butanoyl-CoA. Butanoyl-CoA + Orthophosphate <=> CoA + Butanoylphosphate (R01174, EC 2.3.1.19). Catalysed by phosphate butyryltransferase: yqiS (MUO14_01375).
O-Acetyl-L-homoserine <=> L-Homocysteine. O-Acetyl-L-homoserine + Hydrogen sulfide <=> L-Homocysteine + Acetate (R01287, EC 2.5.1.49). Catalysed by O-acetylhomoserine (thiol)-lyase: MUO14_14230.
2-Oxosuccinamate <=> Oxaloacetate. 2-Oxosuccinamate + H2O <=> Oxaloacetate + Ammonia (R00348, EC 3.5.1.3). Catalysed by omega-amidase: MUO14_14490.
Acyl-[acyl-carrier protein] <=> trans-2,3-Dehydroacyl-[acyl-carrier protein]. Acyl-[acyl-carrier protein] + NADP+ <=> trans-2,3-Dehydroacyl-[acyl-carrier protein] + NADPH + H+ (R01404, EC 1.3.1.10). Catalysed by enoyl-[acyl-carrier protein] reductase I: fabI.
5-Methylcytosine <=> Thymine. 5-Methylcytosine + H2O <=> Thymine + Ammonia (R01411, EC 3.5.4.1). Catalysed by cytosine/creatinine deaminase: codA.
D-Xylose <=> D-Xylonolactone. D-Xylose + NAD+ <=> D-Xylonolactone + NADH + H+ (R01429, EC 1.1.1.121, 1.1.1.175). Catalysed by D-xylose 1-dehydrogenase (NADP+, D-xylono-1,5-lactone-forming): MUO14_10335.
D-Xylose <=> D-Xylonolactone. D-Xylose + NADP+ <=> D-Xylonolactone + NADPH + H+ (R01430, EC 1.1.1.179). Catalysed by D-xylose 1-dehydrogenase (NADP+, D-xylono-1,5-lactone-forming): MUO14_10335.
D-Xylose <=> D-Xylulose (R01432, EC 5.3.1.5). Catalysed by xylose isomerase: xylA.
Cob(I)alamin <=> Cobamide coenzyme. ATP + Cob(I)alamin <=> Triphosphate + Cobamide coenzyme (R01492, EC 2.5.1.17). Catalysed by cob(I)alamin adenosyltransferase: MUO14_10970, MUO14_19640.
Deoxycytidine <=> dCMP. dCMP + H2O <=> Deoxycytidine + Orthophosphate (R01664, EC 3.1.3.5). Catalysed by 5'-nucleotidase: MUO14_07305.
Deoxycytidine <=> dCMP. ATP + Deoxycytidine <=> ADP + dCMP (R01666, EC 2.7.1.74). Catalysed by deoxyadenosine/deoxycytidine kinase: MUO14_11805.
Butanoylphosphate <=> Butanoic acid. ATP + Butanoic acid <=> ADP + Butanoylphosphate (R01688, EC 2.7.2.7). Catalysed by butyrate kinase: buk (MUO14_01365).
(R)-S-Lactoylglutathione <=> (R)-Lactate. (R)-S-Lactoylglutathione + H2O <=> Glutathione + (R)-Lactate (R01736, EC 3.1.2.6). Catalysed by hydroxyacylglutathione hydrolase: MUO14_01650, MUO14_10125.
2-Keto-D-gluconic acid <=> D-Gluconic acid. D-Gluconic acid + FAD <=> 2-Keto-D-gluconic acid + FADH2 (R01741, EC 1.1.99.3). Catalysed by gluconate 2-dehydrogenase gamma chain: MUO14_18255.
O-Acetyl-L-homoserine <=> L-Homoserine. Acetyl-CoA + L-Homoserine <=> CoA + O-Acetyl-L-homoserine (R01776, EC 2.3.1.31). Catalysed by homoserine O-acetyltransferase/O-succinyltransferase: MUO14_00300, MUO14_09940.
O-Acetyl-L-homoserine <=> L-Homocysteine. O-Acetyl-L-homoserine + Thiosulfate + Thioredoxin + H+ <=> L-Homocysteine + Sulfite + Thioredoxin disulfide + Acetate (R02026). Catalysed by cystathionine gamma-synthase: MUO14_02705, MUO14_07630, MUO14_10685; O-acetylhomoserine (thiol)-lyase: MUO14_14230.
Imidazole-4-acetaldehyde <=> Imidazole-4-acetate. Imidazole-4-acetaldehyde + NAD+ + H2O <=> Imidazole-4-acetate + NADH + H+ (R04065, EC 1.2.1.3). Catalysed by aldehyde dehydrogenase (NAD+): MUO14_01250, MUO14_07530, MUO14_08815, MUO14_16755, MUO14_17645, MUO14_18615.
N-Methylhistamine <=> Methylimidazole acetaldehyde. N-Methylhistamine + H2O + Oxygen <=> Methylimidazole acetaldehyde + Ammonia + Hydrogen peroxide (R04674, EC 1.4.3.4). Catalysed by monoamine oxidase: MUO14_21655.
D-Mannitol 1-phosphate <=> D-Fructose 6-phosphate. D-Mannitol 1-phosphate + NAD+ <=> D-Fructose 6-phosphate + NADH + H+ (R00758, EC 1.1.1.17). Catalysed by mannitol-1-phosphate 5-dehydrogenase: MUO14_19175.
(S)-Lactaldehyde <=> (S)-Lactate. (S)-Lactaldehyde + NAD+ + H2O <=> (S)-Lactate + NADH + H+ (R01446, EC 1.2.1.22). Catalysed by lactaldehyde dehydrogenase / glycolaldehyde dehydrogenase: aldA.
(S)-Lactaldehyde <=> Methylglyoxal. (S)-Lactaldehyde + NADP+ <=> Methylglyoxal + NADPH + H+ (R02260, EC 1.1.1.283). Catalysed by methylglyoxal/glyoxal reductase: MUO14_19950.
Nicotinamide-beta-riboside <=> Nicotinamide. Nicotinamide-beta-riboside + Orthophosphate <=> Nicotinamide + alpha-D-Ribose 1-phosphate (R02294, EC 2.4.2.1). Catalysed by purine-nucleoside phosphorylase: MUO14_01165; purine-nucleoside phosphorylase: deoD.
Nicotinamide-beta-riboside <=> Nicotinamide D-ribonucleotide. Nicotinamide D-ribonucleotide + H2O <=> Nicotinamide-beta-riboside + Orthophosphate (R02323, EC 3.1.3.5). Catalysed by 5'-nucleotidase: MUO14_07305.
Nicotinamide D-ribonucleotide <=> NAD+. ATP + Nicotinamide D-ribonucleotide <=> Diphosphate + NAD+ (R00137, EC 2.7.7.18). Catalysed by nicotinate-nucleotide adenylyltransferase: MUO14_02075.
L-Rhamnose <=> L-Rhamnulose (R02437, EC 5.3.1.14). Catalysed by L-rhamnose isomerase: rhaA (MUO14_23745).
L-Rhamnulose <=> L-Rhamnulose 1-phosphate. ATP + L-Rhamnulose <=> ADP + L-Rhamnulose 1-phosphate (R03014, EC 2.7.1.5). Catalysed by rhamnulokinase: rhaB.
L-Rhamnulose 1-phosphate <=> Glycerone phosphate. L-Rhamnulose 1-phosphate <=> Glycerone phosphate + (S)-Lactaldehyde (R02263, EC 4.1.2.19). Catalysed by rhamnulose-1-phosphate aldolase: rhaD.
Deoxycytidine <=> Deoxyuridine. Deoxycytidine + H2O <=> Deoxyuridine + Ammonia (R02485, EC 3.5.4.5). Catalysed by cytidine deaminase: MUO14_00605, MUO14_22445.
Deoxyuridine <=> dUMP. ATP + Deoxyuridine <=> ADP + dUMP (R02099, EC 2.7.1.21). Catalysed by thymidine kinase: MUO14_08610.
Deoxyuridine <=> dUMP. dUMP + H2O <=> Deoxyuridine + Orthophosphate (R02102, EC 3.1.3.5). Catalysed by 5'-nucleotidase: MUO14_07305.
Deoxyuridine <=> Uracil. Deoxyuridine + Orthophosphate <=> Uracil + 2-Deoxy-D-ribose 1-phosphate (R02484, EC 2.4.2.2, 2.4.2.1). Catalysed by pyrimidine-nucleoside phosphorylase: MUO14_01160; purine-nucleoside phosphorylase: MUO14_01165; purine-nucleoside phosphorylase: deoD.
(R)-S-Lactoylglutathione <=> Methylglyoxal. (R)-S-Lactoylglutathione <=> Glutathione + Methylglyoxal (R02530, EC 4.4.1.5). Catalysed by lactoylglutathione lyase: MUO14_22510.
Mannitol <=> D-Mannitol 1-phosphate. Protein N(pi)-phospho-L-histidine + Mannitol <=> Protein histidine + D-Mannitol 1-phosphate (R02704, EC 2.7.1.197). Catalysed by mannitol PTS system EIIA component: MUO14_19170; mannitol PTS system EIICBA or EIICB component: MUO14_19160.
beta-D-Fructose 6-phosphate <=> alpha-D-Glucose 6-phosphate. alpha-D-Glucose 6-phosphate <=> beta-D-Fructose 6-phosphate (R02740, EC 5.3.1.9). Catalysed by glucose-6-phosphate isomerase: MUO14_04440.
2-Deoxy-D-ribose 1-phosphate <=> 2-Deoxy-D-ribose 5-phosphate (R02749, EC 5.4.2.7). Catalysed by phosphopentomutase: deoB.
2-Deoxy-D-ribose 5-phosphate <=> D-Glyceraldehyde 3-phosphate. 2-Deoxy-D-ribose 5-phosphate <=> D-Glyceraldehyde 3-phosphate + Acetaldehyde (R01066, EC 4.1.2.4). Catalysed by deoxyribose-phosphate aldolase: deoC (MUO14_01965).
2-Deoxy-D-ribose 5-phosphate <=> Deoxyribose. 2-Deoxy-D-ribose 5-phosphate + ADP <=> Deoxyribose + ATP (R02750, EC 2.7.1.15). Catalysed by ribokinase: rbsK.
3-Oxoacyl-[acyl-carrier protein] <=> (3R)-3-Hydroxyacyl-[acyl-carrier protein]. (3R)-3-Hydroxyacyl-[acyl-carrier protein] + NADP+ <=> 3-Oxoacyl-[acyl-carrier protein] + NADPH + H+ (R02767, EC 1.1.1.100). Catalysed by 3-oxoacyl-[acyl-carrier protein] reductase: MUO14_03970, MUO14_06065, fabG, MUO14_15555, MUO14_16805, MUO14_17640, MUO14_23365.
(3R)-3-Hydroxyacyl-[acyl-carrier protein] <=> trans-2,3-Dehydroacyl-[acyl-carrier protein]. (3R)-3-Hydroxyacyl-[acyl-carrier protein] <=> trans-2,3-Dehydroacyl-[acyl-carrier protein] + H2O (R10208, EC 4.2.1.59). Catalysed by 3-hydroxyacyl-[acyl-carrier-protein] dehydratase: fabZ.
UDP-N-acetylmuramoyl-L-alanine <=> UDP-N-acetylmuramoyl-L-alanyl-D-glutamate. ATP + UDP-N-acetylmuramoyl-L-alanine + D-Glutamate <=> ADP + Orthophosphate + UDP-N-acetylmuramoyl-L-alanyl-D-glutamate (R02783, EC 6.3.2.9). Catalysed by UDP-N-acetylmuramoylalanine--D-glutamate ligase: murD (MUO14_22255).
UDP-N-acetylmuramoyl-L-alanyl-gamma-D-glutamyl-L-lysine <=> UDPMurNAc(oyl-L-Ala-D-gamma-Glu-L-Lys-D-Ala-D-Ala). ATP + UDP-N-acetylmuramoyl-L-alanyl-gamma-D-glutamyl-L-lysine + D-Alanyl-D-alanine <=> ADP + Orthophosphate + UDPMurNAc(oyl-L-Ala-D-gamma-Glu-L-Lys-D-Ala-D-Ala) (R04573, EC 6.3.2.10). Catalysed by UDP-N-acetylmuramoyl-tripeptide--D-alanyl-D-alanine ligase: MUO14_22245.
UDPMurNAc(oyl-L-Ala-D-gamma-Glu-L-Lys-D-Ala-D-Ala) <=> MurAc(oyl-L-Ala-D-gamma-Glu-L-Lys-D-Ala-D-Ala)-diphospho-undecaprenol. UDPMurNAc(oyl-L-Ala-D-gamma-Glu-L-Lys-D-Ala-D-Ala) + di-trans,poly-cis-Undecaprenyl phosphate <=> UMP + MurAc(oyl-L-Ala-D-gamma-Glu-L-Lys-D-Ala-D-Ala)-diphospho-undecaprenol (R05629, EC 2.7.8.13). Catalysed by phospho-N-acetylmuramoyl-pentapeptide-transferase: mraY.
MurAc(oyl-L-Ala-D-gamma-Glu-L-Lys-D-Ala-D-Ala)-diphospho-undecaprenol <=> Undecaprenyl-diphospho-N-acetylmuramoyl-(N-acetylglucosamine)-L-alanyl-gamma-D-glutamyl-L-lysyl-D-alanyl-D-alanine. MurAc(oyl-L-Ala-D-gamma-Glu-L-Lys-D-Ala-D-Ala)-diphospho-undecaprenol + UDP-N-acetyl-alpha-D-glucosamine <=> Undecaprenyl-diphospho-N-acetylmuramoyl-(N-acetylglucosamine)-L-alanyl-gamma-D-glutamyl-L-lysyl-D-alanyl-D-alanine + UDP (R05662, EC 2.4.1.227). Catalysed by UDP-N-acetylglucosamine--N-acetylmuramyl-(pentapeptide) pyrophosphoryl-undecaprenol N-acetylglucosamine transferase: MUO14_19935.
XTP <=> Xanthosine 5'-phosphate. XTP + H2O <=> Xanthosine 5'-phosphate + Diphosphate (R02720, EC 3.6.1.66). Catalysed by XTP/dITP diphosphohydrolase: MUO14_02825.
5-Hydroxyindoleacetaldehyde <=> Serotonin. Serotonin + H2O + Oxygen <=> 5-Hydroxyindoleacetaldehyde + Ammonia + Hydrogen peroxide (R02908, EC 1.4.3.4). Catalysed by monoamine oxidase: MUO14_21655.
Pantetheine <=> Pantetheine 4'-phosphate. ATP + Pantetheine <=> ADP + Pantetheine 4'-phosphate (R02971, EC 2.7.1.33). Catalysed by type III pantothenate kinase: MUO14_12245.
UDP-N-acetylmuramoyl-L-alanine <=> UDP-N-acetylmuramate. ATP + UDP-N-acetylmuramate + L-Alanine <=> ADP + Orthophosphate + UDP-N-acetylmuramoyl-L-alanine (R03193, EC 6.3.2.8). Catalysed by UDP-N-acetylmuramate--alanine ligase: murC (MUO14_04110).
O-Acetyl-L-homoserine <=> L-Cystathionine. O-Acetyl-L-homoserine + L-Cysteine <=> L-Cystathionine + Acetate (R03217, EC 2.5.1.48). Catalysed by cystathionine gamma-synthase: MUO14_02705, MUO14_07630, MUO14_10685.
4-Trimethylammoniobutanal <=> 4-Trimethylammoniobutanoate. 4-Trimethylammoniobutanal + NAD+ + H2O <=> 4-Trimethylammoniobutanoate + NADH + H+ (R03283, EC 1.2.1.3). Catalysed by aldehyde dehydrogenase (NAD+): MUO14_01250, MUO14_07530, MUO14_08815, MUO14_16755, MUO14_17645, MUO14_18615.
3-Hydroxyphenylacetate <=> 3,4-Dihydroxyphenylacetate. 3-Hydroxyphenylacetate + Oxygen + NADH + H+ <=> 3,4-Dihydroxyphenylacetate + NAD+ + H2O (R03299, EC 1.14.14.9). Catalysed by 4-hydroxyphenylacetate 3-monooxygenase: hpaB; FAD reductase [NAD(P)H]: MUO14_14530.
2-Carboxy-2,5-dihydro-5-oxofuran-2-acetate <=> 2-Oxo-2,3-dihydrofuran-5-acetate. 2-Carboxy-2,5-dihydro-5-oxofuran-2-acetate <=> 2-Oxo-2,3-dihydrofuran-5-acetate + CO2 (R03470, EC 4.1.1.44). Catalysed by 4-carboxymuconolactone decarboxylase: pcaC (MUO14_08175).
2',3'-Cyclic AMP <=> 3'-AMP. 2',3'-Cyclic AMP + H2O <=> 3'-AMP (R03537, EC 3.1.4.16). Catalysed by 2',3'-cyclic-nucleotide 2'-phosphodiesterase / 3'-nucleotidase: MUO14_07300; 2',3'-cyclic-nucleotide 2'-phosphodiesterase: MUO14_23405.
3'-AMP <=> Adenosine. 3'-AMP + H2O <=> Adenosine + Orthophosphate (R01562, EC 3.1.3.6). Catalysed by 2',3'-cyclic-nucleotide 2'-phosphodiesterase / 3'-nucleotidase: MUO14_07300.
2',3'-Cyclic UMP <=> 3'-UMP. 2',3'-Cyclic UMP + H2O <=> 3'-UMP (R03538, EC 3.1.4.16). Catalysed by 2',3'-cyclic-nucleotide 2'-phosphodiesterase / 3'-nucleotidase: MUO14_07300; 2',3'-cyclic-nucleotide 2'-phosphodiesterase: MUO14_23405.
3'-UMP <=> Uridine. 3'-UMP + H2O <=> Uridine + Orthophosphate (R01877, EC 3.1.3.6). Catalysed by 2',3'-cyclic-nucleotide 2'-phosphodiesterase / 3'-nucleotidase: MUO14_07300.
Carbamate <=> Carbamoyl phosphate. ATP + Carbamate <=> ADP + Carbamoyl phosphate (R01395, EC 6.3.5.5). Catalysed by carbamoyl-phosphate synthase large subunit: MUO14_10505; carbamoyl-phosphate synthase small subunit: MUO14_10510, MUO14_22395.
D-Allose 6-phosphate <=> D-Allulose 6-phosphate (R09030, EC 5.3.1.6). Catalysed by ribose 5-phosphate isomerase B: rpiB.
L-Selenocysteine <=> L-Alanine + Hydrogen selenide. L-Selenocysteine + Reduced acceptor <=> Hydrogen selenide + L-Alanine + Acceptor (R03599, EC 4.4.1.16). Catalysed by cysteine desulfurase / selenocysteine lyase: MUO14_04690.
Hydrogen selenide <=> Selenophosphoric acid. ATP + Hydrogen selenide + H2O <=> AMP + Selenophosphoric acid + Orthophosphate (R03595, EC 2.7.9.3). Catalysed by selenide, water dikinase: selD (MUO14_11250).
Selenophosphoric acid <=> L-Selenocysteinyl-tRNA(Sec). L-Seryl-tRNA(Sec) + Selenophosphoric acid <=> L-Selenocysteinyl-tRNA(Sec) + Orthophosphate (R08219, EC 2.9.1.1). Catalysed by L-seryl-tRNA(Ser) seleniumtransferase: MUO14_07070, selA (MUO14_11230).
Aminoacetone <=> Methylglyoxal. Aminoacetone + H2O + Oxygen <=> Methylglyoxal + Ammonia + Hydrogen peroxide (R02529, EC 1.4.3.4). Catalysed by monoamine oxidase: MUO14_21655.
Phylloquinone <=> Phylloquinol. Phylloquinone + NADH + H+ <=> Phylloquinol + NAD+ (R03816, EC 1.6.5.2). Catalysed by NAD(P)H dehydrogenase (quinone): wrbA.
Glutaminyl-tRNA <=> L-Glutamyl-tRNA(Gln). Glutaminyl-tRNA + L-Glutamate + Orthophosphate + ADP <=> L-Glutamyl-tRNA(Gln) + L-Glutamine + ATP + H2O (R03905, EC 6.3.5.7). Catalysed by aspartyl-tRNA(Asn)/glutamyl-tRNA(Gln) amidotransferase subunit A: gatA (MUO14_16175); aspartyl-tRNA(Asn)/glutamyl-tRNA(Gln) amidotransferase subunit B: gatB (MUO14_16180); aspartyl-tRNA(Asn)/glutamyl-tRNA(Gln) amidotransferase subunit C: gatC (MUO14_16170).
L-Glutamyl-tRNA(Gln) <=> L-Glutamate. ATP + L-Glutamate + tRNA(Gln) <=> AMP + Diphosphate + L-Glutamyl-tRNA(Gln) (R03651, EC 6.1.1.24). Catalysed by nondiscriminating glutamyl-tRNA synthetase: gltX.
2',3'-Cyclic CMP <=> 3'-CMP. 2',3'-Cyclic CMP + H2O <=> 3'-CMP (R03929, EC 3.1.4.16). Catalysed by 2',3'-cyclic-nucleotide 2'-phosphodiesterase / 3'-nucleotidase: MUO14_07300; 2',3'-cyclic-nucleotide 2'-phosphodiesterase: MUO14_23405.
3'-CMP <=> Cytidine. 3'-CMP + H2O <=> Cytidine + Orthophosphate (R02370, EC 3.1.3.6). Catalysed by 2',3'-cyclic-nucleotide 2'-phosphodiesterase / 3'-nucleotidase: MUO14_07300.
3-Hydroxyisovaleryl-CoA <=> 3-Methylcrotonyl-CoA. 3-Hydroxyisovaleryl-CoA <=> 3-Methylcrotonyl-CoA + H2O (R04137, EC 4.2.1.17). Catalysed by enoyl-CoA hydratase: MUO14_18605.
2-Aminoethylphosphonate <=> Phosphonoacetaldehyde. 2-Aminoethylphosphonate + Pyruvate <=> Phosphonoacetaldehyde + L-Alanine (R04152, EC 2.6.1.37). Catalysed by 2-aminoethylphosphonate-pyruvate transaminase: phnW (MUO14_08060).
alpha-D-Galactosyl-(1->4)-beta-D-galactosyl-(1->4)-beta-D-glucosyl-(1<->1)-ceramide <=> Lactosylceramide. alpha-D-Galactosyl-(1->4)-beta-D-galactosyl-(1->4)-beta-D-glucosyl-(1<->1)-ceramide + H2O <=> D-Galactose + Lactosylceramide (R03618, EC 3.2.1.22). Catalysed by alpha-galactosidase: MUO14_05995.
(2S,3S)-3-Hydroxy-2-methylbutanoyl-CoA <=> 2-Methylbut-2-enoyl-CoA. (2S,3S)-3-Hydroxy-2-methylbutanoyl-CoA <=> 2-Methylbut-2-enoyl-CoA + H2O (R04204, EC 4.2.1.17). Catalysed by enoyl-CoA hydratase: MUO14_18605.
2-Methylbut-2-enoyl-CoA <=> (S)-2-Methylbutanoyl-CoA. (S)-2-Methylbutanoyl-CoA + Acceptor <=> 2-Methylbut-2-enoyl-CoA + Reduced acceptor (R03172, EC 1.3.8.1, 1.3.8.7). Catalysed by butyryl-CoA dehydrogenase: MUO14_08685; acyl-CoA dehydrogenase: MUO14_06655, MUO14_06675, MUO14_08030, MUO14_08165.
GM3 <=> Lactosylceramide. Lactosylceramide + N-Acetylneuraminate <=> GM3 + H2O (R03491, EC 3.2.1.18). Catalysed by sialidase-1: MUO14_07215.
5-Hydroxyindoleacetaldehyde <=> 5-Hydroxyindoleacetate. 5-Hydroxyindoleacetaldehyde + NAD+ + H2O <=> 5-Hydroxyindoleacetate + H+ + NADH (R04903, EC 1.2.1.3). Catalysed by aldehyde dehydrogenase (NAD+): MUO14_01250, MUO14_07530, MUO14_08815, MUO14_16755, MUO14_17645, MUO14_18615.
5-Hydroxykynurenamine <=> 4,6-Dihydroxyquinoline. 5-Hydroxykynurenamine + H2O + Oxygen <=> 4,6-Dihydroxyquinoline + Ammonia + Hydrogen peroxide + H2O (R04908, EC 1.4.3.4). Catalysed by monoamine oxidase: MUO14_21655.
L-Selenocysteine <=> L-Selenocystathionine. O-Phosphorylhomoserine + L-Selenocysteine <=> L-Selenocystathionine + Orthophosphate (R04944, EC 2.5.1.48). Catalysed by cystathionine gamma-synthase: MUO14_02705, MUO14_07630, MUO14_10685.
L-Selenocystathionine <=> Selenohomocysteine. L-Selenocystathionine + H2O <=> Selenohomocysteine + Ammonia + Pyruvate (R04941, EC 4.4.1.13). Catalysed by cysteine-S-conjugate beta-lyase: metC; cysteine-S-conjugate beta-lyase: MUO14_04460.
Selenohomocysteine <=> L-Selenomethionine. Selenohomocysteine + 5-Methyltetrahydropteroyltri-L-glutamate <=> L-Selenomethionine + Tetrahydropteroyltri-L-glutamate (R09365, EC 2.1.1.13, 2.1.1.14). Catalysed by 5-methyltetrahydrofolate--homocysteine methyltransferase: metH; 5-methyltetrahydropteroyltriglutamate--homocysteine methyltransferase: metE; methionine synthase / methylenetetrahydrofolate reductase (NADH): MUO14_02710.
L-Selenomethionine <=> Selenomethionyl-tRNA(Met). ATP + L-Selenomethionine + tRNA(Met) <=> AMP + Diphosphate + Selenomethionyl-tRNA(Met) (R04773, EC 6.1.1.10). Catalysed by methionyl-tRNA synthetase: metG (MUO14_12070).
L-Selenocysteine <=> L-Selenocystathionine. O-Succinyl-L-homoserine + L-Selenocysteine <=> L-Selenocystathionine + Succinate (R04946, EC 2.5.1.48). Catalysed by cystathionine gamma-synthase: MUO14_02705, MUO14_07630, MUO14_10685.
2',3'-Cyclic GMP <=> Guanosine 3'-phosphate. 2',3'-Cyclic GMP + H2O <=> Guanosine 3'-phosphate (R05135, EC 3.1.4.16). Catalysed by 2',3'-cyclic-nucleotide 2'-phosphodiesterase / 3'-nucleotidase: MUO14_07300; 2',3'-cyclic-nucleotide 2'-phosphodiesterase: MUO14_23405.
Guanosine 3'-phosphate <=> Guanosine. Guanosine 3'-phosphate + H2O <=> Guanosine + Orthophosphate (R02148, EC 3.1.3.6). Catalysed by 2',3'-cyclic-nucleotide 2'-phosphodiesterase / 3'-nucleotidase: MUO14_07300.
trans-3-Chloroacrylic acid <=> trans-3-Chloroallyl aldehyde. trans-3-Chloroallyl aldehyde + H2O <=> trans-3-Chloroacrylic acid + 2 H+ (R05237, EC 1.2.1.3). Catalysed by aldehyde dehydrogenase (NAD+): MUO14_01250, MUO14_07530, MUO14_08815, MUO14_16755, MUO14_17645, MUO14_18615.
trans-3-Chloroallyl aldehyde <=> trans-3-Chloro-2-propene-1-ol. trans-3-Chloro-2-propene-1-ol + NAD+ <=> trans-3-Chloroallyl aldehyde + NADH + H+ (R05233, EC 1.1.1.1). Catalysed by S-(hydroxymethyl)glutathione dehydrogenase / alcohol dehydrogenase: MUO14_12855.
cis-3-Chloroacrylic acid <=> cis-3-Chloroallyl aldehyde. cis-3-Chloroallyl aldehyde + H2O <=> cis-3-Chloroacrylic acid + 2 H+ (R05238, EC 1.2.1.3). Catalysed by aldehyde dehydrogenase (NAD+): MUO14_01250, MUO14_07530, MUO14_08815, MUO14_16755, MUO14_17645, MUO14_18615.
cis-3-Chloroallyl aldehyde <=> cis-3-Chloro-2-propene-1-ol. cis-3-Chloro-2-propene-1-ol + NAD+ <=> cis-3-Chloroallyl aldehyde + NADH + H+ (R05234, EC 1.1.1.1). Catalysed by S-(hydroxymethyl)glutathione dehydrogenase / alcohol dehydrogenase: MUO14_12855.
Chloroacetic acid <=> Chloroacetaldehyde. Chloroacetaldehyde + NAD+ + H2O <=> Chloroacetic acid + NADH + H+ (R05286, EC 1.2.1.3). Catalysed by aldehyde dehydrogenase (NAD+): MUO14_01250, MUO14_07530, MUO14_08815, MUO14_16755, MUO14_17645, MUO14_18615.
Chloroacetic acid <=> Glycolate. Chloroacetic acid + H2O <=> Glycolate + Hydrochloric acid (R05287, EC 3.8.1.2). Catalysed by 2-haloacid dehalogenase: MUO14_05265.
Adipyl-CoA <=> 5-Carboxy-2-pentenoyl-CoA. Adipyl-CoA + FAD <=> 5-Carboxy-2-pentenoyl-CoA + FADH2 (R06943, EC 1.3.99.-). Catalysed by acyl-CoA dehydrogenase: MUO14_06515, MUO14_06550, MUO14_22710.
4-Chlorocatechol <=> 5-Chloro-2-hydroxymuconic semialdehyde. 4-Chlorocatechol + Oxygen <=> 5-Chloro-2-hydroxymuconic semialdehyde (R05406, EC 1.13.11.2). Catalysed by catechol 2,3-dioxygenase: MUO14_15880.
L-Allothreonine <=> Glycine. L-Allothreonine <=> Glycine + Acetaldehyde (R06171, EC 4.1.2.48). Catalysed by threonine aldolase: ltaE.
(R,R)-Tartaric acid <=> 2-Hydroxy-3-oxosuccinate. (R,R)-Tartaric acid + NAD+ <=> 2-Hydroxy-3-oxosuccinate + NADH + H+ (R06180, EC 1.1.1.93). Catalysed by tartrate dehydrogenase/decarboxylase / D-malate dehydrogenase: MUO14_06870, MUO14_08225, MUO14_17635, MUO14_18105.
(R)-Lipoate <=> Lipoyl-AMP. ATP + (R)-Lipoate <=> Diphosphate + Lipoyl-AMP (R07770, EC 6.3.1.20). Catalysed by lipoate---protein ligase: MUO14_20595.
N-Acetyl-D-galactosamine <=> N-Acetyl-D-galactosamine 6-phosphate. N-Acetyl-D-galactosamine + Protein N(pi)-phospho-L-histidine <=> N-Acetyl-D-galactosamine 6-phosphate + Protein histidine (R08366, EC 2.7.1.-). Catalysed by N-acetylgalactosamine PTS system EIIA component: MUO14_15740; N-acetylgalactosamine PTS system EIIB component: agaV (MUO14_15725); N-acetylgalactosamine PTS system EIIC component: agaW (MUO14_15730); N-acetylgalactosamine PTS system EIID component: MUO14_15735.
D-Galactosamine <=> D-Galactosamine 6-phosphate. D-Galactosamine + Protein N(pi)-phospho-L-histidine <=> D-Galactosamine 6-phosphate + Protein histidine (R08367, EC 2.7.1.-). Catalysed by N-acetylgalactosamine PTS system EIIA component: MUO14_15740.
FADH2 <=> FAD. FAD + NADPH + H+ <=> FADH2 + NADP+ (R09520, EC 1.5.1.45). Catalysed by FAD reductase [NAD(P)H]: MUO14_14530.
FADH2 <=> FAD. FADH2 + NAD+ <=> FAD + NADH + H+ (R09748, EC 1.5.1.45). Catalysed by FAD reductase [NAD(P)H]: MUO14_14530.
1D-chiro-Inositol <=> 1-Keto-D-chiro-inositol. 1D-chiro-Inositol + NAD+ <=> 1-Keto-D-chiro-inositol + NADH + H+ (R09951, EC 1.1.1.369). Catalysed by myo-inositol 2-dehydrogenase / D-chiro-inositol 1-dehydrogenase: MUO14_23540, MUO14_23570.
1-Keto-D-chiro-inositol <=> 2,4,6/3,5-Pentahydroxycyclohexanone (R09952, EC 5.3.99.11). Catalysed by 2-keto-myo-inositol isomerase: iolI (MUO14_23580).
scyllo-Inositol <=> 2,4,6/3,5-Pentahydroxycyclohexanone. scyllo-Inositol + NADP+ <=> 2,4,6/3,5-Pentahydroxycyclohexanone + NADPH + H+ (R09954, EC 1.1.1.-). Catalysed by scyllo-inositol 2-dehydrogenase (NADP+): MUO14_10645.
(S)-2-Aminobutanoate <=> 2-Oxobutanoate. (S)-2-Aminobutanoate + 2-Oxoglutarate <=> 2-Oxobutanoate + L-Glutamate (R10991, EC 2.6.1.42). Catalysed by branched-chain amino acid aminotransferase: ilvE.
(R)-Lipoate <=> Enzyme N6-(lipoyl)lysine. ATP + (R)-Lipoate + [Lipoyl-carrier protein]-L-lysine <=> Protein N6-(lipoyl)lysine + AMP + Diphosphate (R11143, EC 6.3.1.20). Catalysed by lipoate---protein ligase: MUO14_20595.
Acyl-[acyl-carrier protein] <=> Acyl phosphate. Acyl-[acyl-carrier protein] + Orthophosphate <=> Acyl phosphate + Acyl-carrier protein (R12240, EC 2.3.1.274). Catalysed by phosphate acyltransferase: plsX (MUO14_22860).
(R)-Lipoate <=> Lipoylprotein. ATP + (R)-Lipoate + Glycine cleavage system H <=> Lipoylprotein + AMP + Diphosphate (R12433, EC 6.3.1.20). Catalysed by lipoate---protein ligase: MUO14_20595.
Dihydrolipoate <=> Dihydrolipoyl-AMP. ATP + Dihydrolipoate <=> Dihydrolipoyl-AMP + Diphosphate (R12434). Catalysed by lipoate---protein ligase: MUO14_20595.

[Other genes on the map]
atpB (MUO14_08530): F0F1 ATP synthase subunit A [K02108]
atpF (MUO14_08520): F0F1 ATP synthase subunit B [K02109]
atpE (MUO14_08525): F0F1 ATP synthase subunit C [K02110]
atpA (MUO14_08510): F0F1 ATP synthase subunit alpha [K02111; EC 7.1.2.2, 7.2.2.1]
atpD (MUO14_08500): F0F1 ATP synthase subunit beta [K02112; EC 7.1.2.2, 7.2.2.1]
MUO14_08515: F0F1 ATP synthase subunit delta [K02113]
MUO14_08495: F0F1 ATP synthase subunit epsilon [K02114]
MUO14_08505: F0F1 ATP synthase subunit gamma [K02115]
ctaD (MUO14_22075): cytochrome c oxidase subunit I [K02274; EC 7.1.1.9]
coxB (MUO14_08980): cytochrome c oxidase subunit II [K02275; EC 7.1.1.9]
coxB (MUO14_22070): cytochrome c oxidase subunit II [K02275; EC 7.1.1.9]
MUO14_08970: cytochrome c oxidase subunit 3 [K02276; EC 7.1.1.9]
MUO14_22080: cytochrome (ubi)quinol oxidase subunit III [K02276; EC 7.1.1.9]
ctaF (MUO14_22085): cytochrome c oxidase subunit IVB [K02277; EC 7.1.1.9]
nagB (MUO14_14405): glucosamine-6-phosphate deaminase [K02564; EC 3.5.99.6]
MUO14_04055: transglycosylase domain-containing protein [K03693]
MUO14_04520: NAD(P)/FAD-dependent oxidoreductase [K03885; EC 1.6.5.9]
MUO14_18490: NAD(P)/FAD-dependent oxidoreductase [K03885; EC 1.6.5.9]
MUO14_00745: ubiquinol-cytochrome c reductase iron-sulfur subunit [K03886; EC 7.1.1.8]
MUO14_00740: cytochrome b6 [K03887; EC 7.1.1.8]
MUO14_00735: c-type cytochrome [K03888; EC 7.1.1.8]
MUO14_00630: PBP1A family penicillin-binding protein [K05366; EC 2.4.99.28, 3.4.16.4]
MUO14_01045: D-alanyl-D-alanine carboxypeptidase [K07258; EC 3.4.16.4]
MUO14_01155: D-alanyl-D-alanine carboxypeptidase [K07258; EC 3.4.16.4]
MUO14_03350: D-alanyl-D-alanine carboxypeptidase [K07258; EC 3.4.16.4]
MUO14_05325: D-alanyl-D-alanine carboxypeptidase [K07258; EC 3.4.16.4]
MUO14_11780: D-alanyl-D-alanine carboxypeptidase [K07258; EC 3.4.16.4]
MUO14_20225: M15 family metallopeptidase [K07260; EC 3.4.17.14]
MUO14_22235: stage V sporulation protein D [K08384]
MUO14_22230: penicillin-binding protein [K08724]
MUO14_14465: pyridoxal phosphate-dependent aminotransferase [K08969; EC 2.6.1.117]
MUO14_20560: PBP1A family penicillin-binding protein [K12555; EC 2.4.99.28, 3.4.16.4]
MUO14_08745: penicillin-binding protein [K21464; EC 2.4.99.28, 3.4.16.4]
MUO14_01745: penicillin-binding protein 2 [K21465]

[Modules complete in this genome]
Valine/isoleucine biosynthesis, pyruvate => valine / 2-oxobutanoate => isoleucine (M00019)
Cysteine biosynthesis, serine => cysteine (M00021)
Shikimate pathway, phosphoenolpyruvate + erythrose-4P => chorismate (M00022)
Riboflavin biosynthesis, plants and bacteria, GTP => riboflavin/FMN/FAD (M00125)
Tetrahydrofolate biosynthesis, GTP => THF (M00126)
Histidine biosynthesis, PRPP => histidine (M00026)
Ornithine biosynthesis, glutamate => ornithine (M00028)
De novo purine biosynthesis, PRPP + glutamine => IMP (M00048)
Adenine ribonucleotide biosynthesis, IMP => ADP,ATP (M00049)
Guanine ribonucleotide biosynthesis, IMP => GDP,GTP (M00050)
Pyrimidine ribonucleotide biosynthesis, UMP => UDP/UTP,CDP/CTP (M00052)
Ectoine biosynthesis, aspartate => ectoine (M00033)
Deoxyribonucleotide biosynthesis, ADP/GDP/CDP/UDP => dATP/dGTP/dCTP/dUTP (M00053)
beta-Oxidation, acyl-CoA synthesis (M00086)
Polyamine biosynthesis, arginine => agmatine => putrescine => spermidine (M00133)
C1-unit interconversion, prokaryotes (M00140)
Formaldehyde assimilation, ribulose monophosphate pathway (M00345)
Histidine degradation, histidine => N-formiminoglutamate => glutamate (M00045)
Citrate cycle, first carbon oxidation, oxaloacetate => 2-oxoglutarate (M00010)
Glyoxylate cycle (M00012)
PRPP biosynthesis, ribose-5P => PRPP (M00005)
NAD biosynthesis, aspartate => quinolinate => NAD (M00115)
Menaquinone biosynthesis, chorismate (+ polyprenyl-PP) => menaquinol (M00116)
Pantothenate biosynthesis, valine/L-aspartate => pantothenate (M00119)
Lysine biosynthesis, acetyl-DAP pathway, aspartate => lysine (M00525)
Pentose phosphate pathway, non-oxidative phase, fructose-6P => ribose-5P (M00007)
Proline biosynthesis, glutamate => proline (M00015)
Methionine biosynthesis, aspartate => homoserine => methionine (M00017)
Threonine biosynthesis, aspartate => homoserine => threonine (M00018)
Coenzyme A biosynthesis, pantothenate => CoA (M00120)
Assimilatory sulfate reduction, sulfate => H2S (M00176)
Cytochrome bc1 complex respiratory unit (M00151)
Cytochrome c oxidase, prokaryotes (M00155)
UDP-Glc biosynthesis, Glc => UDP-Glc (M00549)
Betaine biosynthesis, choline => betaine (M00555)
Cytochrome aa3-600 menaquinol oxidase (M00416)
Assimilatory nitrate reduction, nitrate => ammonia (M00531)
UDP-Gal biosynthesis, Gal => UDP-Gal (M00554)
Isoleucine biosynthesis, threonine => 2-oxobutanoate => isoleucine (M00570)
F-type ATPase, prokaryotes and chloroplasts (M00157)
Phosphate acetyltransferase-acetate kinase pathway, acetyl-CoA => acetate (M00579)
Pentose phosphate pathway, archaea, fructose-6P => ribose-5P (M00580)
Leucine biosynthesis, 2-oxoisovalerate => 2-oxoisocaproate (M00432)
Fatty acid biosynthesis, initiation (M00082)
CAM (Crassulacean acid metabolism), dark (M00168)
Pyruvate oxidation, pyruvate => acetyl-CoA (M00307)
Cysteine biosynthesis, methionine => cysteine (M00609)
beta-Oxidation (M00087)
Arginine biosynthesis, ornithine => arginine (M00844)
Siroheme biosynthesis, glutamyl-tRNA => siroheme (M00846)
Glycogen biosynthesis, glucose-1P => glycogen/starch (M00854)
Lipoic acid biosynthesis, animals and bacteria, octanoyl-ACP => dihydrolipoyl-H => dihydrolipoyl-E2 (M00883)
Molybdenum cofactor biosynthesis, GTP => molybdenum cofactor (M00880)
Proline degradation, proline => glutamate (M00970)
Proline metabolism (M00972)
UDP-GlcNAc biosynthesis, prokaryotes, Fru-6P => UDP-GlcNAc (M00909)
Pyridoxal phosphate biosynthesis, R5P + glyceraldehyde-3P + glutamine => pyridoxal-P (M00916)
Thiamine salvage pathway, HMP/HET => TMP (M00899)
UDP-MurNAc biosynthesis, Fru-6P => UDP-MurNAc (M00995)
PreQ1 biosynthesis, GTP => 7-Aminomethyl-7-deazaguanine (M00988)
UDP-ManNAcA biosynthesis, UDP-GlcNAc => UDP-ManNAcA (M01014)

[Related pathways]
Glycolysis / Gluconeogenesis; Citrate cycle (TCA cycle); Pentose phosphate pathway; Pentose and glucuronate interconversions; Fructose and mannose metabolism; Galactose metabolism; Ascorbate and aldarate metabolism; Fatty acid biosynthesis; Fatty acid degradation; Steroid biosynthesis; Ubiquinone and other terpenoid-quinone biosynthesis; Oxidative phosphorylation; Arginine biosynthesis; Purine metabolism; Pyrimidine metabolism; Alanine, aspartate and glutamate metabolism; Glycine, serine and threonine metabolism; Monobactam biosynthesis; Cysteine and methionine metabolism; Valine, leucine and isoleucine degradation; Valine, leucine and isoleucine biosynthesis; Lysine biosynthesis; Lysine degradation; Penicillin and cephalosporin biosynthesis; Arginine and proline metabolism; Carbapenem biosynthesis; Histidine metabolism; Tyrosine metabolism; Phenylalanine metabolism; Chlorocyclohexane and chlorobenzene degradation; Benzoate degradation; Tryptophan metabolism; Phenylalanine, tyrosine and tryptophan biosynthesis; Novobiocin biosynthesis; beta-Alanine metabolism; Taurine and hypotaurine metabolism; Phosphonate and phosphinate metabolism; Selenocompound metabolism; Cyanoamino acid metabolism; D-Amino acid metabolism; Glutathione metabolism; Starch and sucrose metabolism; Other glycan degradation; Amino sugar and nucleotide sugar metabolism; Streptomycin biosynthesis; Polyketide sugar unit biosynthesis; Acarbose and validamycin biosynthesis; O-Antigen nucleotide sugar biosynthesis; O-Antigen repeat unit biosynthesis; Exopolysaccharide biosynthesis; Peptidoglycan biosynthesis; Teichoic acid biosynthesis; Glycerolipid metabolism; Inositol phosphate metabolism; Glycerophospholipid metabolism; alpha-Linolenic acid metabolism; Sphingolipid metabolism; Pyruvate metabolism; Xylene degradation; Toluene degradation; Chloroalkane and chloroalkene degradation; Naphthalene degradation; Aminobenzoate degradation; Glyoxylate and dicarboxylate metabolism; Propanoate metabolism; Styrene degradation; Butanoate metabolism; C5-Branched dibasic acid metabolism; One carbon pool by folate; Methane metabolism; Carbon fixation by Calvin cycle; Other carbon fixation pathways; Thiamine metabolism; Riboflavin metabolism; Vitamin B6 metabolism; Nicotinate and nicotinamide metabolism; Pantothenate and CoA biosynthesis; Biotin metabolism; Lipoic acid metabolism; Folate biosynthesis; Porphyrin metabolism; Terpenoid backbone biosynthesis; Pinene, camphor and geraniol degradation; Sesquiterpenoid and triterpenoid biosynthesis; Nitrogen metabolism; Sulfur metabolism; Caprolactam degradation; Biosynthesis of various plant secondary metabolites
